Transport, Inner Membrane in an organism or community that the file does not name
Subsystem of lane821s003040_bin.1.o (franciscozorrilla/soil_auxo), a genome-scale metabolic model of an organism or community that the file does not name. It holds 72 reactions and 49 genes.
The model file names no subsystems; reactions are grouped by the subsystem or pathway that their identifiers have in BiGG, VMH, KEGG or MetaCyc, so a group may be only a fragment of its pathway.

1. 1,2 diacylglycerol transport via flipping (periplasm to cytoplasm, n-C18:1) (12DGR181tipp)
   1,2-Diacyl-sn-glycerol (dioctadec-11-enoyl, n-C18:1) [periplasm] => 1,2-Diacyl-sn-glycerol (dioctadec-11-enoyl, n-C18:1) [cytosol]

2. 1,4-alpha-D-glucan transport via ABC system (periplasm) (14GLUCANabcpp)
   1,4-alpha-D-glucan [periplasm] + ATP [cytosol] + H2O [cytosol] => 1,4-alpha-D-glucan [cytosol] + ADP [cytosol] + H+ [cytosol] + Phosphate [cytosol]
   Genes: k141_131_flag_0_multi_1027_4769_len_394750_231

3. 2 5 diketo D gluconate transport via proton symport  reversible  periplasm (25DKGLCNt2rpp)
   2,5-diketo-D-gluconate [periplasm] + H+ [periplasm] => 2,5-diketo-D-gluconate [cytosol] + H+ [cytosol]

4. 2-Acyl-sn-glycero-3-phosphoglycerol (n-C14:0) transporter via facilitated diffusion (periplasm) (2AGPG140tipp)
   2-Acyl-sn-glycero-3-phosphoglycerol (n-C14:0) [periplasm] => 2-Acyl-sn-glycero-3-phosphoglycerol (n-C14:0) [cytosol]

5. 2-Acyl-sn-glycero-3-phosphoglycerol (n-C16:0) transporter via facilitated diffusion (periplasm) (2AGPG160tipp)
   2-Acyl-sn-glycero-3-phosphoglycerol (n-C16:0) [periplasm] => 2-Acyl-sn-glycero-3-phosphoglycerol (n-C16:0) [cytosol]

6. 2-Acyl-sn-glycero-3-phosphoglycerol (n-C18:0) transporter via facilitated diffusion (periplasm) (2AGPG180tipp)
   2-Acyl-sn-glycero-3-phosphoglycerol (n-C18:0) [periplasm] => 2-Acyl-sn-glycero-3-phosphoglycerol (n-C18:0) [cytosol]

7. N-acetylmuramate transport via PEP:Pyr PTS (periplasm) (ACMUMptspp)
   N-Acetylmuramate [periplasm] + Phosphoenolpyruvate [cytosol] => N-acetylmuramate 6-phosphate [cytosol] + Pyruvate [cytosol]

8. Acetate transport in via proton symport (ACt5pp)
   Acetate [periplasm] + 2 H+ [periplasm] => Acetate [cytosol] + 2 H+ [cytosol]

9. D-alanyl-D-alanine (DalaDala) transport via ABC system (periplasm) (ALAALAabcpp)
   D-Alanyl-D-alanine [periplasm] + ATP [cytosol] + H2O [cytosol] => ADP [cytosol] + D-Alanyl-D-alanine [cytosol] + H+ [cytosol] + Phosphate [cytosol]
   Genes: (k141_141_flag_0_multi_623_9636_len_411142_226 and k141_93_flag_0_multi_827_7126_len_178939_11) or (k141_141_flag_0_multi_623_9636_len_411142_223 and k141_77_flag_0_multi_884_8666_len_159126_32 and k141_77_flag_0_multi_884_8666_len_159126_33) or (k141_141_flag_0_multi_623_9636_len_411142_226 and k141_93_flag_0_multi_827_7126_len_178939_11 and k141_93_flag_0_multi_827_7126_len_178939_12) or (k141_141_flag_0_multi_623_9636_len_411142_223 and k141_141_flag_0_multi_623_9636_len_411142_226 and k141_77_flag_0_multi_884_8666_len_159126_32 and k141_77_flag_0_multi_884_8666_len_159126_33) or (k141_141_flag_0_multi_623_9636_len_411142_223 and k141_77_flag_0_multi_884_8666_len_159126_31 and k141_77_flag_0_multi_884_8666_len_159126_32 and k141_77_flag_0_multi_884_8666_len_159126_33) or (k141_141_flag_0_multi_623_9636_len_411142_223 and k141_77_flag_0_multi_884_8666_len_159126_31 and k141_77_flag_0_multi_884_8666_len_159126_32 and k141_77_flag_0_multi_884_8666_len_159126_33 and k141_77_flag_0_multi_884_8666_len_159126_34)

10. L-alanine transport via ABC system (periplasm) (ALAabcpp)
   L-Alanine [periplasm] + ATP [cytosol] + H2O [cytosol] => ADP [cytosol] + L-Alanine [cytosol] + H+ [cytosol] + Phosphate [cytosol]
   Genes: k141_141_flag_0_multi_623_9636_len_411142_129 or (k141_141_flag_0_multi_623_9636_len_411142_127 and k141_141_flag_0_multi_623_9636_len_411142_129)

11. L-aspartate transport via ABC system (periplasm) (ASPabcpp), EC 3.6.3.21
   L-Aspartate [periplasm] + ATP [cytosol] + H2O [cytosol] => ADP [cytosol] + L-Aspartate [cytosol] + H+ [cytosol] + Phosphate [cytosol]
   Genes: k141_69_flag_1_multi_1059_8227_len_143472_24

12. L-aspartate uptake via facillitated diffusion (ASPtpp)
   L-Aspartate [periplasm] <=> L-Aspartate [cytosol]

13. Benzoate transport in via proton symport  2H (BZt2_pp)
   Benzoate [periplasm] + 2 H+ [periplasm] => Benzoate [cytosol] + 2 H+ [cytosol]

14. Cadmium (Cd+2) transport out via proton antiport (periplasm) (CD2t4pp)
   Cadmium [cytosol] + H+ [periplasm] + Potassium [periplasm] => Cadmium [periplasm] + H+ [cytosol] + Potassium [cytosol]
   Genes: k141_131_flag_0_multi_1027_4769_len_394750_330 or k141_140_flag_0_multi_1157_8536_len_189759_150 or (k141_131_flag_0_multi_1027_4769_len_394750_330 and k141_131_flag_0_multi_1027_4769_len_394750_89) or (k141_131_flag_0_multi_1027_4769_len_394750_89 and k141_140_flag_0_multi_1157_8536_len_189759_150)

15. Cellobiose transport via PEPPyr PTS (CELBpts)
   Cellobiose [extracellular space] + Phosphoenolpyruvate [cytosol] => 6-Phospho-beta-D-glucosyl-(1,4)-D-glucose [cytosol] + Pyruvate [cytosol]
   Genes: k141_114_flag_0_multi_889_9372_len_339651_21 and k141_114_flag_0_multi_889_9372_len_339651_22

16. L-Cysteinylglycine (Cys-Gly) transport via ABC system (periplasm) (CGLYabcpp)
   ATP [cytosol] + Cys Gly [periplasm] + H2O [cytosol] => ADP [cytosol] + Cys Gly [cytosol] + H+ [cytosol] + Phosphate [cytosol]
   Genes: (k141_141_flag_0_multi_623_9636_len_411142_223 and k141_77_flag_0_multi_884_8666_len_159126_32 and k141_77_flag_0_multi_884_8666_len_159126_33) or (k141_141_flag_0_multi_623_9636_len_411142_223 and k141_141_flag_0_multi_623_9636_len_411142_226 and k141_77_flag_0_multi_884_8666_len_159126_32 and k141_77_flag_0_multi_884_8666_len_159126_33) or (k141_141_flag_0_multi_623_9636_len_411142_223 and k141_77_flag_0_multi_884_8666_len_159126_31 and k141_77_flag_0_multi_884_8666_len_159126_32 and k141_77_flag_0_multi_884_8666_len_159126_33) or (k141_141_flag_0_multi_623_9636_len_411142_223 and k141_77_flag_0_multi_884_8666_len_159126_31 and k141_77_flag_0_multi_884_8666_len_159126_32 and k141_77_flag_0_multi_884_8666_len_159126_33 and k141_77_flag_0_multi_884_8666_len_159126_34)

17. CO2 transporter via diffusion (periplasm) (CO2tpp)
   CO2 [periplasm] <=> CO2 [cytosol]
   Genes: none (spontaneous)

18. Cobalt transport out via proton antiporter (periplasm) (COBALTt4pp)
   Co2+ [cytosol] + H+ [periplasm] + Potassium [periplasm] => Co2+ [periplasm] + H+ [cytosol] + Potassium [cytosol]
   Genes: k141_131_flag_0_multi_1027_4769_len_394750_330 or k141_140_flag_0_multi_1157_8536_len_189759_150 or (k141_131_flag_0_multi_1027_4769_len_394750_330 and k141_131_flag_0_multi_1027_4769_len_394750_89) or (k141_131_flag_0_multi_1027_4769_len_394750_89 and k141_140_flag_0_multi_1157_8536_len_189759_150)

19. Chromate transport via ABC system (periplasm) (CRO4abcpp)
   ATP [cytosol] + Chromate [periplasm] + H2O [cytosol] => ADP [cytosol] + Chromate [cytosol] + H+ [cytosol] + Phosphate [cytosol]
   Genes: k141_129_flag_0_multi_501_9712_len_418100_252

20. L-cysteine export via facilitated transport (CYStpp)
   L-Cysteine [cytosol] => L-Cysteine [periplasm]
   Genes: k141_131_flag_0_multi_1027_4769_len_394750_218

21. D-alanine transport in via proton symport (periplasm) (DALAt2pp)
   D-Alanine [periplasm] + H+ [periplasm] => D-Alanine [cytosol] + H+ [cytosol]

22. Fatty-acid--CoA ligase (butanoate transport via vectoral Co-A coupling) (FACOAL40t2pp)
   ATP [cytosol] + Butyrate (n-C4:0) [periplasm] + CoA [cytosol] + H+ [periplasm] => AMP [cytosol] + Butanoyl-CoA [cytosol] + H+ [cytosol] + Diphosphate [cytosol]

23. Fatty-acid--CoA ligase (isovalerate transport via vectoral Co-A coupling) (FACOAL50It2pp)
   3-Methylbutanoic acid [periplasm] + ATP [cytosol] + CoA [cytosol] + H+ [periplasm] => AMP [cytosol] + H+ [cytosol] + Isovaleryl-CoA [cytosol] + Diphosphate [cytosol]

24. Iron (III) transport via ABC system (GTP) (periplasm) (FE3Gabcpp)
   Iron (Fe3+) [periplasm] + GTP [cytosol] + H2O [cytosol] => Iron (Fe3+) [cytosol] + GDP [cytosol] + H+ [cytosol] + Phosphate [cytosol]
   Genes: k141_141_flag_0_multi_623_9636_len_411142_90

25. D-fructuronate transport via proton symport, reversible (periplasm) (FRUURt2rpp)
   D-Fructuronate [periplasm] + H+ [periplasm] => D-Fructuronate [cytosol] + H+ [cytosol]

26. Sn-glycerol-3-phosphocholine transport via ABC system (periplasm) (G3PCabcpp)
   ATP [cytosol] + Sn-Glycero-3-phosphocholine [periplasm] + H2O [cytosol] => ADP [cytosol] + Sn-Glycero-3-phosphocholine [cytosol] + H+ [cytosol] + Phosphate [cytosol]
   Genes: k141_131_flag_0_multi_1027_4769_len_394750_231

27. Sn-glycerol-3-phosphoethanolamine transport via ABC system (periplasm) (G3PEabcpp)
   ATP [cytosol] + Sn-Glycero-3-phosphoethanolamine [periplasm] + H2O [cytosol] => ADP [cytosol] + Sn-Glycero-3-phosphoethanolamine [cytosol] + H+ [cytosol] + Phosphate [cytosol]
   Genes: k141_131_flag_0_multi_1027_4769_len_394750_231

28. Sn-glycerol-3-phosphoglycerol transport via ABC system (periplasm) (G3PGabcpp)
   ATP [cytosol] + Glycerophosphoglycerol [periplasm] + H2O [cytosol] => ADP [cytosol] + Glycerophosphoglycerol [cytosol] + H+ [cytosol] + Phosphate [cytosol]
   Genes: k141_131_flag_0_multi_1027_4769_len_394750_231

29. D-galactose transport via ABC system (periplasm) (GALabcpp), EC 3.6.3.17
   ATP [cytosol] + D-Galactose [periplasm] + H2O [cytosol] => ADP [cytosol] + D-Galactose [cytosol] + H+ [cytosol] + Phosphate [cytosol]
   Genes: k141_114_flag_0_multi_889_9372_len_339651_272 or k141_114_flag_0_multi_889_9372_len_339651_273

30. D-glucose transport via ABC system (periplasm) (GLCabcpp), EC 3.6.3.17
   ATP [cytosol] + D-Glucose [periplasm] + H2O [cytosol] => ADP [cytosol] + D-Glucose [cytosol] + H+ [cytosol] + Phosphate [cytosol]
   Genes: k141_114_flag_0_multi_889_9372_len_339651_272

31. L-glutamate transport via ABC system (periplasm) (GLUabcpp), EC 3.6.3.21
   ATP [cytosol] + L-Glutamate [periplasm] + H2O [cytosol] => ADP [cytosol] + L-Glutamate [cytosol] + H+ [cytosol] + Phosphate [cytosol]
   Genes: k141_69_flag_1_multi_1059_8227_len_143472_24

32. Sn-Glycerol 3-phosphate transport via ABC system (periplasm) (GLYC3Pabcpp), EC 3.6.3.20
   ATP [cytosol] + Glycerol 3-phosphate [periplasm] + H2O [cytosol] => ADP [cytosol] + Glycerol 3-phosphate [cytosol] + H+ [cytosol] + Phosphate [cytosol]
   Genes: k141_131_flag_0_multi_1027_4769_len_394750_231

33. Glycerol transport via channel (periplasm) (GLYCtpp)
   Glycerol [cytosol] <=> Glycerol [periplasm]
   Genes: none (spontaneous)

34. Guanine transport in via proton symport (periplasm) (GUAt2pp)
   Guanine [periplasm] + H+ [periplasm] => Guanine [cytosol] + H+ [cytosol]
   Genes: k141_129_flag_0_multi_501_9712_len_418100_6

35. H2O transport via diffusion (periplasm) (H2Otpp)
   H2O [periplasm] <=> H2O [cytosol]
   Genes: none (spontaneous)

36. Hypoxanthine transport in via proton symport (periplasm) (HXANt2pp)
   H+ [periplasm] + Hypoxanthine [periplasm] => H+ [cytosol] + Hypoxanthine [cytosol]
   Genes: k141_129_flag_0_multi_501_9712_len_418100_6

37. L-isoleucine transport via ABC system (periplasm) (ILEabcpp)
   ATP [cytosol] + H2O [cytosol] + L-Isoleucine [periplasm] => ADP [cytosol] + H+ [cytosol] + L-Isoleucine [cytosol] + Phosphate [cytosol]
   Genes: k141_141_flag_0_multi_623_9636_len_411142_129 or (k141_140_flag_0_multi_1157_8536_len_189759_41 and k141_141_flag_0_multi_623_9636_len_411142_129) or (k141_141_flag_0_multi_623_9636_len_411142_127 and k141_141_flag_0_multi_623_9636_len_411142_129) or (k141_141_flag_0_multi_623_9636_len_411142_128 and k141_141_flag_0_multi_623_9636_len_411142_130)

38. L-alanyl-L-glutamate transport in via proton symport (periplasm) (LALALGLUtpp)
   L-alanine-L-glutamate [periplasm] + H+ [periplasm] => L-alanine-L-glutamate [cytosol] + H+ [cytosol]
   Genes: k141_131_flag_0_multi_1027_4769_len_394750_25

39. Lactose transport via proton aniport (periplasm) (LCTSt3ipp)
   H+ [periplasm] + Lactose [cytosol] => H+ [cytosol] + Lactose [periplasm]

40. L-leucine transport via ABC system (periplasm) (LEUabcpp)
   ATP [cytosol] + H2O [cytosol] + L-Leucine [periplasm] => ADP [cytosol] + H+ [cytosol] + L-Leucine [cytosol] + Phosphate [cytosol]
   Genes: k141_141_flag_0_multi_623_9636_len_411142_129 or (k141_140_flag_0_multi_1157_8536_len_189759_41 and k141_141_flag_0_multi_623_9636_len_411142_129) or (k141_141_flag_0_multi_623_9636_len_411142_127 and k141_141_flag_0_multi_623_9636_len_411142_129) or (k141_141_flag_0_multi_623_9636_len_411142_128 and k141_141_flag_0_multi_623_9636_len_411142_130)

41. L-lysine transport in via proton symport (periplasm) (LYSt2pp)
   H+ [periplasm] + L-Lysine [periplasm] => H+ [cytosol] + L-Lysine [cytosol]
   Genes: k141_93_flag_0_multi_827_7126_len_178939_37

42. Maltohexaose transport via ABC system (periplasm) (MALTHXabcpp)
   ATP [cytosol] + H2O [cytosol] + Maltohexaose [periplasm] => ADP [cytosol] + H+ [cytosol] + Maltohexaose [cytosol] + Phosphate [cytosol]
   Genes: k141_131_flag_0_multi_1027_4769_len_394750_231

43. Methanol reversible transport via diffusion (periplasm) (MEOHtrpp)
   Methanol [periplasm] <=> Methanol [cytosol]
   Genes: none (spontaneous)

44. L-methionine transport via ABC system (periplasm) (METabcpp)
   ATP [cytosol] + H2O [cytosol] + L-Methionine [periplasm] => ADP [cytosol] + H+ [cytosol] + L-Methionine [cytosol] + Phosphate [cytosol]
   Genes: (k141_129_flag_0_multi_501_9712_len_418100_277 and k141_141_flag_0_multi_623_9636_len_411142_169) or (k141_129_flag_0_multi_501_9712_len_418100_278 and k141_141_flag_0_multi_623_9636_len_411142_169) or (k141_129_flag_0_multi_501_9712_len_418100_277 and k141_129_flag_0_multi_501_9712_len_418100_278 and k141_141_flag_0_multi_623_9636_len_411142_169)

45. Mannitol transport via PEP:Pyr PTS (periplasm) (MNLptspp)
   D-Mannitol [periplasm] + Phosphoenolpyruvate [cytosol] => D-Mannitol 1-phosphate [cytosol] + Pyruvate [cytosol]
   Genes: k141_131_flag_0_multi_1027_4769_len_394750_292

46. Methanesulfonate transport via ABC system (periplasm) (MSO3abcpp)
   ATP [cytosol] + H2O [cytosol] + Methanesulfonate [periplasm] => ADP [cytosol] + H+ [cytosol] + Methanesulfonate [cytosol] + Phosphate [cytosol]

47. Nickel transport out via antiport (periplasm) (NI2t4pp)
   H+ [periplasm] + Potassium [periplasm] + Nickel [cytosol] => H+ [cytosol] + Potassium [cytosol] + Nickel [periplasm]
   Genes: k141_131_flag_0_multi_1027_4769_len_394750_330 or k141_140_flag_0_multi_1157_8536_len_189759_150 or (k141_131_flag_0_multi_1027_4769_len_394750_330 and k141_131_flag_0_multi_1027_4769_len_394750_89) or (k141_131_flag_0_multi_1027_4769_len_394750_89 and k141_140_flag_0_multi_1157_8536_len_189759_150)

48. Phosphatidate transport via ABC system (n-C12:0, periplasm) (PA120abcpp)
   ATP [cytosol] + H2O [cytosol] + 1,2-didodecanoyl-sn-glycerol 3-phosphate [cytosol] => ADP [cytosol] + H+ [cytosol] + 1,2-didodecanoyl-sn-glycerol 3-phosphate [periplasm] + Phosphate [cytosol]
   Genes: k141_131_flag_0_multi_1027_4769_len_394750_236 or k141_131_flag_0_multi_1027_4769_len_394750_246

49. Phosphatidylethanolamine transport via ABC system (n-C12:0, periplasm) (PE120abcpp)
   ATP [cytosol] + H2O [cytosol] + Phosphatidylethanolamine (didodecanoyl, n-C12:0) [cytosol] => ADP [cytosol] + H+ [cytosol] + Phosphatidylethanolamine (didodecanoyl, n-C12:0) [periplasm] + Phosphate [cytosol]
   Genes: k141_131_flag_0_multi_1027_4769_len_394750_236 or k141_131_flag_0_multi_1027_4769_len_394750_246

50. Phosphatidylglycerol transport via ABC system (n-C14:0, periplasm) (PG140abcpp)
   ATP [cytosol] + H2O [cytosol] + Phosphatidylglycerol (ditetradecanoyl, n-C14:0) [cytosol] => ADP [cytosol] + H+ [cytosol] + Phosphatidylglycerol (ditetradecanoyl, n-C14:0) [periplasm] + Phosphate [cytosol]
   Genes: k141_131_flag_0_multi_1027_4769_len_394750_236 or k141_131_flag_0_multi_1027_4769_len_394750_246

51. Phosphatidylglycerol transport via ABC system (n-C16:0, periplasm) (PG160abcpp)
   ATP [cytosol] + H2O [cytosol] + Phosphatidylglycerol (dihexadecanoyl, n-C16:0) [cytosol] => ADP [cytosol] + H+ [cytosol] + Phosphatidylglycerol (dihexadecanoyl, n-C16:0) [periplasm] + Phosphate [cytosol]
   Genes: k141_131_flag_0_multi_1027_4769_len_394750_236 or k141_131_flag_0_multi_1027_4769_len_394750_246

52. Phosphatidylglycerol transport via ABC system (n-C18:0, periplasm) (PG180abcpp)
   ATP [cytosol] + H2O [cytosol] + Phosphatidylglycerol (dioctadecanoyl, n-C18:0) [cytosol] => ADP [cytosol] + H+ [cytosol] + Phosphatidylglycerol (dioctadecanoyl, n-C18:0) [periplasm] + Phosphate [cytosol]
   Genes: k141_131_flag_0_multi_1027_4769_len_394750_236 or k141_131_flag_0_multi_1027_4769_len_394750_246

53. Phosphatidylglycerol transport via ABC system (n-C18:1, periplasm) (PG181abcpp)
   ATP [cytosol] + H2O [cytosol] + Phosphatidylglycerol (dioctadec-11-enoyl, n-C18:1) [cytosol] => ADP [cytosol] + H+ [cytosol] + Phosphatidylglycerol (dioctadec-11-enoyl, n-C18:1) [periplasm] + Phosphate [cytosol]
   Genes: k141_131_flag_0_multi_1027_4769_len_394750_236 or k141_131_flag_0_multi_1027_4769_len_394750_246

54. Na+/Propionate symporter (periplasm) (PPAt4pp)
   Sodium [periplasm] + Propionate (n-C3:0) [periplasm] => Sodium [cytosol] + Propionate (n-C3:0) [cytosol]

55. Propanol transport in via proton symport (periplasm) (PPOHt2pp)
   H+ [periplasm] + 1-Propanol [periplasm] => H+ [cytosol] + 1-Propanol [cytosol]

56. L-Prolinylglycine (Pro-Gly) transport via ABC system (periplasm) (PROGLYabcpp)
   ATP [cytosol] + H2O [cytosol] + L-Prolinylglycine [periplasm] => ADP [cytosol] + H+ [cytosol] + Phosphate [cytosol] + L-Prolinylglycine [cytosol]
   Genes: (k141_141_flag_0_multi_623_9636_len_411142_223 and k141_77_flag_0_multi_884_8666_len_159126_32 and k141_77_flag_0_multi_884_8666_len_159126_33) or (k141_141_flag_0_multi_623_9636_len_411142_223 and k141_141_flag_0_multi_623_9636_len_411142_226 and k141_77_flag_0_multi_884_8666_len_159126_32 and k141_77_flag_0_multi_884_8666_len_159126_33) or (k141_141_flag_0_multi_623_9636_len_411142_223 and k141_77_flag_0_multi_884_8666_len_159126_31 and k141_77_flag_0_multi_884_8666_len_159126_32 and k141_77_flag_0_multi_884_8666_len_159126_33) or (k141_141_flag_0_multi_623_9636_len_411142_223 and k141_77_flag_0_multi_884_8666_len_159126_31 and k141_77_flag_0_multi_884_8666_len_159126_32 and k141_77_flag_0_multi_884_8666_len_159126_33 and k141_77_flag_0_multi_884_8666_len_159126_34)

57. Putrescine transport via ABC system (periplasm) (PTRCabcpp), EC 3.6.3.31
   ATP [cytosol] + H2O [cytosol] + Putrescine [periplasm] => ADP [cytosol] + H+ [cytosol] + Phosphate [cytosol] + Putrescine [cytosol]
   Genes: k141_131_flag_0_multi_1027_4769_len_394750_41 or k141_141_flag_0_multi_623_9636_len_411142_235 or (k141_131_flag_0_multi_1027_4769_len_394750_39 and k141_131_flag_0_multi_1027_4769_len_394750_41 and k141_131_flag_0_multi_1027_4769_len_394750_43) or (k141_131_flag_0_multi_1027_4769_len_394750_41 and k141_131_flag_0_multi_1027_4769_len_394750_43 and k141_141_flag_0_multi_623_9636_len_411142_235)

58. Pyruvate reversible transport via proton symport (periplasm) (PYRt2rpp)
   H+ [periplasm] + Pyruvate [periplasm] => H+ [cytosol] + Pyruvate [cytosol]

59. R 3 Hydroxy acid transport diffusion C141   periplasm (RHA141tpp)
   3 hydroxy cis myristol 7 en [periplasm] <=> 3 hydroxy cis myristol 7 en [cytosol]

60. D-ribose transport via ABC system (periplasm) (RIBabcpp), EC 3.6.3.17
   ATP [cytosol] + H2O [cytosol] + D-Ribose [periplasm] => ADP [cytosol] + H+ [cytosol] + Phosphate [cytosol] + D-Ribose [cytosol]
   Genes: k141_114_flag_0_multi_889_9372_len_339651_273 or (k141_118_flag_0_multi_1301_7908_len_149416_75 and k141_129_flag_0_multi_501_9712_len_418100_253 and k141_141_flag_0_multi_623_9636_len_411142_180) or (k141_141_flag_0_multi_623_9636_len_411142_180 and k141_141_flag_0_multi_623_9636_len_411142_213 and k141_141_flag_0_multi_623_9636_len_411142_215)

61. Sulfite transport via ABC system (periplasm) (SO3abcpp)
   ATP [cytosol] + H2O [cytosol] + Sulfite [periplasm] => ADP [cytosol] + H+ [cytosol] + Phosphate [cytosol] + Sulfite [cytosol]
   Genes: k141_129_flag_0_multi_501_9712_len_418100_252

62. Spermidine transport via ABC system (periplasm) (SPMDabcpp), EC 3.6.3.31
   ATP [cytosol] + H2O [cytosol] + Spermidine [periplasm] => ADP [cytosol] + H+ [cytosol] + Phosphate [cytosol] + Spermidine [cytosol]
   Genes: (k141_131_flag_0_multi_1027_4769_len_394750_39 and k141_131_flag_0_multi_1027_4769_len_394750_41 and k141_131_flag_0_multi_1027_4769_len_394750_43) or (k141_131_flag_0_multi_1027_4769_len_394750_41 and k141_131_flag_0_multi_1027_4769_len_394750_43 and k141_141_flag_0_multi_623_9636_len_411142_235)

63. Taurine transport via ABC system (periplasm) (TAURabcpp), EC 3.6.3.36
   ATP [cytosol] + H2O [cytosol] + Taurine [periplasm] => ADP [cytosol] + H+ [cytosol] + Phosphate [cytosol] + Taurine [cytosol]

64. L-threonine transport via ABC system (periplasm) (THRabcpp)
   ATP [cytosol] + H2O [cytosol] + L-Threonine [periplasm] => ADP [cytosol] + H+ [cytosol] + Phosphate [cytosol] + L-Threonine [cytosol]
   Genes: k141_141_flag_0_multi_623_9636_len_411142_129 or (k141_140_flag_0_multi_1157_8536_len_189759_41 and k141_141_flag_0_multi_623_9636_len_411142_129) or (k141_141_flag_0_multi_623_9636_len_411142_127 and k141_141_flag_0_multi_623_9636_len_411142_129)

65. L-valine transport via ABC system (periplasm) (VALabcpp)
   ATP [cytosol] + H2O [cytosol] + L-Valine [periplasm] => ADP [cytosol] + H+ [cytosol] + Phosphate [cytosol] + L-Valine [cytosol]
   Genes: k141_141_flag_0_multi_623_9636_len_411142_129 or (k141_140_flag_0_multi_1157_8536_len_189759_41 and k141_141_flag_0_multi_623_9636_len_411142_129) or (k141_141_flag_0_multi_623_9636_len_411142_127 and k141_141_flag_0_multi_623_9636_len_411142_129) or (k141_141_flag_0_multi_623_9636_len_411142_128 and k141_141_flag_0_multi_623_9636_len_411142_130)

66. Zinc transport out via antiport (periplasm) (ZN2t4pp)
   H+ [periplasm] + Potassium [periplasm] + Zinc [cytosol] => H+ [cytosol] + Potassium [cytosol] + Zinc [periplasm]
   Genes: k141_131_flag_0_multi_1027_4769_len_394750_330 or k141_140_flag_0_multi_1157_8536_len_189759_150 or (k141_131_flag_0_multi_1027_4769_len_394750_330 and k141_131_flag_0_multi_1027_4769_len_394750_89) or (k141_131_flag_0_multi_1027_4769_len_394750_89 and k141_140_flag_0_multi_1157_8536_len_189759_150)

67. Iron (II) transport via ABC system (GTP) (periplasm) (FE2Gabcpp)
   Fe2+ [periplasm] + GTP [cytosol] + H2O [cytosol] => Fe2+ [cytosol] + GDP [cytosol] + H+ [cytosol] + Phosphate [cytosol]
   Genes: k141_141_flag_0_multi_623_9636_len_411142_90

68. Iron(II) transport out via antiport (periplasm) (FE2t4pp)
   Fe2+ [cytosol] + H+ [periplasm] + Potassium [periplasm] => Fe2+ [periplasm] + H+ [cytosol] + Potassium [cytosol]
   Genes: k141_131_flag_0_multi_1027_4769_len_394750_330 or k141_140_flag_0_multi_1157_8536_len_189759_150 or (k141_131_flag_0_multi_1027_4769_len_394750_330 and k141_131_flag_0_multi_1027_4769_len_394750_89) or (k141_131_flag_0_multi_1027_4769_len_394750_89 and k141_140_flag_0_multi_1157_8536_len_189759_150)

69. Glycine betaine transport via ABC system (periplasm) (GLYBabcpp)
   ATP [cytosol] + Glycine betaine [periplasm] + H2O [cytosol] => ADP [cytosol] + Glycine betaine [cytosol] + H+ [cytosol] + Phosphate [cytosol]
   Genes: k141_114_flag_0_multi_889_9372_len_339651_263

70. Glycine betaine transport via proton antiport (periplasm) (GLYBt3pp)
   Glycine betaine [cytosol] + H+ [periplasm] => Glycine betaine [periplasm] + H+ [cytosol]

71. Glutathione export via ABC system (cytoplasm to periplasm) (GTHRDabc2pp)
   ATP [cytosol] + Reduced glutathione [cytosol] + H2O [cytosol] => ADP [cytosol] + Reduced glutathione [periplasm] + H+ [cytosol] + Phosphate [cytosol]
   Genes: k141_131_flag_0_multi_1027_4769_len_394750_245

72. Reduced glutathione via ABC system (periplasm) (GTHRDabcpp)
   ATP [cytosol] + Reduced glutathione [periplasm] + H2O [cytosol] => ADP [cytosol] + Reduced glutathione [cytosol] + H+ [cytosol] + Phosphate [cytosol]
   Genes: (k141_131_flag_0_multi_1027_4769_len_394750_104 and k141_131_flag_0_multi_1027_4769_len_394750_15 and k141_141_flag_0_multi_623_9636_len_411142_226) or (k141_131_flag_0_multi_1027_4769_len_394750_15 and k141_131_flag_0_multi_1027_4769_len_394750_16 and k141_141_flag_0_multi_623_9636_len_411142_226) or (k141_131_flag_0_multi_1027_4769_len_394750_15 and k141_141_flag_0_multi_623_9636_len_411142_224 and k141_141_flag_0_multi_623_9636_len_411142_226)

Genes: k141_131_flag_0_multi_1027_4769_len_394750_231, k141_141_flag_0_multi_623_9636_len_411142_226, k141_93_flag_0_multi_827_7126_len_178939_11, k141_141_flag_0_multi_623_9636_len_411142_223, k141_77_flag_0_multi_884_8666_len_159126_32, k141_77_flag_0_multi_884_8666_len_159126_33, k141_93_flag_0_multi_827_7126_len_178939_12, k141_77_flag_0_multi_884_8666_len_159126_31, k141_77_flag_0_multi_884_8666_len_159126_34, k141_141_flag_0_multi_623_9636_len_411142_129, k141_141_flag_0_multi_623_9636_len_411142_127, k141_69_flag_1_multi_1059_8227_len_143472_24, k141_131_flag_0_multi_1027_4769_len_394750_330, k141_140_flag_0_multi_1157_8536_len_189759_150, k141_131_flag_0_multi_1027_4769_len_394750_89, k141_114_flag_0_multi_889_9372_len_339651_21, k141_114_flag_0_multi_889_9372_len_339651_22, k141_129_flag_0_multi_501_9712_len_418100_252, k141_131_flag_0_multi_1027_4769_len_394750_218, k141_141_flag_0_multi_623_9636_len_411142_90, k141_114_flag_0_multi_889_9372_len_339651_272, k141_114_flag_0_multi_889_9372_len_339651_273, k141_114_flag_0_multi_889_9372_len_339651_263, k141_131_flag_0_multi_1027_4769_len_394750_245, k141_131_flag_0_multi_1027_4769_len_394750_104, k141_131_flag_0_multi_1027_4769_len_394750_15, k141_131_flag_0_multi_1027_4769_len_394750_16, k141_141_flag_0_multi_623_9636_len_411142_224, k141_129_flag_0_multi_501_9712_len_418100_6, k141_140_flag_0_multi_1157_8536_len_189759_41, k141_141_flag_0_multi_623_9636_len_411142_128, k141_141_flag_0_multi_623_9636_len_411142_130, k141_131_flag_0_multi_1027_4769_len_394750_25, k141_93_flag_0_multi_827_7126_len_178939_37, k141_129_flag_0_multi_501_9712_len_418100_277, k141_141_flag_0_multi_623_9636_len_411142_169, k141_129_flag_0_multi_501_9712_len_418100_278, k141_131_flag_0_multi_1027_4769_len_394750_292, k141_131_flag_0_multi_1027_4769_len_394750_236, k141_131_flag_0_multi_1027_4769_len_394750_246, k141_131_flag_0_multi_1027_4769_len_394750_41, k141_141_flag_0_multi_623_9636_len_411142_235, k141_131_flag_0_multi_1027_4769_len_394750_39, k141_131_flag_0_multi_1027_4769_len_394750_43, k141_118_flag_0_multi_1301_7908_len_149416_75, k141_129_flag_0_multi_501_9712_len_418100_253, k141_141_flag_0_multi_623_9636_len_411142_180, k141_141_flag_0_multi_623_9636_len_411142_213, k141_141_flag_0_multi_623_9636_len_411142_215